One subsystem of SRR9274662.asm1 (Gibbons-Lab/2021_microbiome_course_data), a genome-scale metabolic model of an organism or community that the file does not name: 48 reactions and 30 genes.
The model file names no subsystems; reactions are grouped by the subsystem or pathway that their identifiers have in BiGG, VMH, KEGG or MetaCyc, so a group may be only a fragment of its pathway.

reaction | equation | compartment | EC | gene rule | PMID
3-hydroxyacyl-[acyl-carrier-protein] dehydratase (n-C8:0) | (R)-3-Hydroxyoctanoyl-[acyl-carrier protein] => H2O + Trans-Oct-2-enoyl-[acyl-carrier protein] | cytosol | 2.3.1.-, 2.3.1.85, 2.3.1.86, 4.2.1.58, 4.2.1.59, 4.2.1.61 | k141_9_23 | -
Enoyl-[acyl-carrier-protein] reductase (NADH) (n-C8:0) | H+ + Nicotinamide adenine dinucleotide - reduced + Trans-Oct-2-enoyl-[acyl-carrier protein] => Nicotinamide adenine dinucleotide + Octanoyl-ACP (n-C8:0ACP) | cytosol | 2.3.1.- | k141_71_8 | -
Fatty-acyl-ACP hydrolase | H2O + Octanoyl-ACP (n-C8:0ACP) => Acyl carrier protein + H+ + Octanoate (n-C8:0) | cytosol | 3.1.2.21 | k141_90_218 | -
Acyl-[acyl-carrier-protein] synthetase  (n-C14:1) | Acyl carrier protein + ATP + Tetradecenoate (n-C14:1) => AMP + Diphosphate + Cis-tetradec-7-enoyl-[acyl-carrier protein] (n-C14:1) | cytosol | 6.2.1.20 | k141_84_44 or k141_85_76 or (k141_19_5 and k141_84_44) | -
Fatty-acyl-ACP hydrolase | H2O + Cis-tetradec-7-enoyl-[acyl-carrier protein] (n-C14:1) => Acyl carrier protein + H+ + Tetradecenoate (n-C14:1) | cytosol | 3.1.2.14 | k141_90_218 | -
Acyl-[acyl-carrier-protein] synthetase  (n-C16:1) | Acyl carrier protein + ATP + Hexadecenoate (n-C16:1) => AMP + Cis-hexadec-9-enoyl-[acyl-carrier protein] (n-C16:1) + Diphosphate | cytosol | - | k141_84_44 or k141_85_76 or (k141_19_5 and k141_84_44) | -
Fatty-acyl-ACP hydrolase | H2O + Cis-hexadec-9-enoyl-[acyl-carrier protein] (n-C16:1) => Acyl carrier protein + H+ + Hexadecenoate (n-C16:1) | cytosol | 3.1.2.14 | k141_90_218 | -
Acyl-[acyl-carrier-protein] synthetase  (n-C12:0) | Acyl carrier protein + ATP + Dodecanoate (n-C12:0) => AMP + Dodecanoyl-ACP (n-C12:0ACP) + Diphosphate | cytosol | 6.2.1. | k141_84_44 or k141_85_76 or (k141_19_5 and k141_84_44) | -
Fatty-acyl-ACP hydrolase | Dodecanoyl-ACP (n-C12:0ACP) + H2O => Acyl carrier protein + Dodecanoate (n-C12:0) + H+ | cytosol | 3.1.2.21 | k141_90_218 | -
Acyl-[acyl-carrier-protein] synthetase  (n-C8:0) | Acyl carrier protein + ATP + Octanoate (n-C8:0) => AMP + Octanoyl-ACP (n-C8:0ACP) + Diphosphate | cytosol | 6.2.1. | k141_84_44 or k141_85_76 or (k141_19_5 and k141_84_44) | -
D-alanine-D-alanine ligase (reversible) | 2 D-Alanine + ATP <=> ADP + D-Alanyl-D-alanine + H+ + Phosphate | cytosol | 6.3.2.4 | k141_34_99 | -
UDP-N-acetylmuramoyl-L-alanyl-D-glutamyl-meso-2,6-diaminopimeloyl-D-alanyl-D-alanine synthetase | D-Alanyl-D-alanine + ATP + UDP-N-acetylmuramoyl-L-alanyl-D-gamma-glutamyl-meso-2,6-diaminopimelate => ADP + H+ + Phosphate + UDP-N-acetylmuramoyl-L-alanyl-D-glutamyl-meso-2,6-diaminopimeloyl-D-alanyl-D-alanine | cytosol | 6.3.2.10 | k141_34_122 or k141_80_53 | -
Phospho-N-acetylmuramoyl-pentapeptide-transferase (meso-2,6-diaminopimelate) | Undecaprenyl phosphate + UDP-N-acetylmuramoyl-L-alanyl-D-glutamyl-meso-2,6-diaminopimeloyl-D-alanyl-D-alanine => Undecaprenyl-diphospho-N-acetylmuramoyl-L-alanyl-D-glutamyl-meso-2,6-diaminopimeloyl-D-alanyl-D-alanine + UMP | cytosol | 2.7.8.13 | k141_82_62 | -
UDP-N-acetylglucosamine-N-acetylmuramyl-(pentapeptide)pyrophosphoryl-undecaprenol N-acetylglucosamine transferase | UDP-N-acetyl-D-glucosamine + Undecaprenyl-diphospho-N-acetylmuramoyl-L-alanyl-D-glutamyl-meso-2,6-diaminopimeloyl-D-alanyl-D-alanine => H+ + Undecaprenyl-diphospho-N-acetylmuramoyl-(N-acetylglucosamine)-L-ala-D-glu-meso-2,6-diaminopimeloyl-D-ala-D-ala + UDP | cytosol | 2.4.1.227 | k141_82_65 | -
Fatty-acid-CoA ligase (decanoate transport via vectoral Co-A coupling) | ATP [cytosol] + Coenzyme A [cytosol] + Decanoate (n-C10:0) [periplasm] + H+ [periplasm] => AMP [cytosol] + Decanoyl-CoA (n-C10:0CoA) [cytosol] + H+ [cytosol] + Diphosphate [cytosol] | several | - | k141_34_78 or k141_85_76 or k141_94_35 or k141_94_48 | -
Fatty-acid-CoA thioesterase (decanoate) | Decanoyl-CoA (n-C10:0CoA) + H2O => Coenzyme A + Decanoate (n-C10:0) + H+ | cytosol | 3.1.2.2 | - | -
Fatty-acid-CoA ligase (dodecanoate transport via vectoral Co-A coupling) | ATP [cytosol] + Coenzyme A [cytosol] + Dodecanoate (n-C12:0) [periplasm] + H+ [periplasm] => AMP [cytosol] + Dodecanoyl-CoA (n-C12:0CoA) [cytosol] + H+ [cytosol] + Diphosphate [cytosol] | several | - | k141_34_78 or k141_85_76 or k141_94_35 or k141_94_48 | -
Fatty-acid-CoA thioesterase (dodecanoate) | Dodecanoyl-CoA (n-C12:0CoA) + H2O => Coenzyme A + Dodecanoate (n-C12:0) + H+ | cytosol | 3.1.2.2 | - | -
Fatty-acid-CoA ligase (tetradecanoate transport via vectoral Co-A coupling) | ATP [cytosol] + Coenzyme A [cytosol] + H+ [periplasm] + Tetradecanoate (n-C14:0) [periplasm] => AMP [cytosol] + H+ [cytosol] + Diphosphate [cytosol] + Tetradecanoyl-CoA (n-C14:0CoA) [cytosol] | several | - | k141_34_78 or k141_85_76 or k141_94_35 or k141_94_48 | -
Fatty-acid-CoA thioesterase (tetradecanoate) | H2O + Tetradecanoyl-CoA (n-C14:0CoA) => Coenzyme A + H+ + Tetradecanoate (n-C14:0) | cytosol | 3.1.2.2 | - | -
Fatty-acid-CoA ligase (tetradecenoate transport via vectoral Co-A coupling) | ATP [cytosol] + Coenzyme A [cytosol] + H+ [periplasm] + Tetradecenoate (n-C14:1) [periplasm] => AMP [cytosol] + H+ [cytosol] + Diphosphate [cytosol] + Tetradecenoyl-CoA (n-C14:1CoA) [cytosol] | several | - | k141_34_78 or k141_85_76 or k141_94_35 or k141_94_48 | -
Fatty-acid-CoA thioesterase (tetradecenoate) | H2O + Tetradecenoyl-CoA (n-C14:1CoA) => Coenzyme A + H+ + Tetradecenoate (n-C14:1) | cytosol | - | - | -
Fatty-acid-CoA ligase (hexadecanoate transport via vectoral Co-A coupling) | ATP [cytosol] + Coenzyme A [cytosol] + H+ [periplasm] + Hexadecanoate (n-C16:0) [periplasm] => AMP [cytosol] + H+ [cytosol] + Palmitoyl-CoA (n-C16:0CoA) [cytosol] + Diphosphate [cytosol] | several | - | k141_34_78 or k141_85_76 or k141_94_35 or k141_94_48 | -
Fatty-acid-CoA thioesterase (hexadecanoate) | H2O + Palmitoyl-CoA (n-C16:0CoA) => Coenzyme A + H+ + Hexadecanoate (n-C16:0) | cytosol | 3.1.2.2, 3.1.2.22 | - | -
Fatty-acid-CoA ligase (hexadecenoate transport via vectoral Co-A coupling) | ATP [cytosol] + Coenzyme A [cytosol] + H+ [periplasm] + Hexadecenoate (n-C16:1) [periplasm] => AMP [cytosol] + H+ [cytosol] + Hexadecenoyl-CoA (n-C16:1CoA) [cytosol] + Diphosphate [cytosol] | several | - | k141_34_78 or k141_85_76 or k141_94_35 or k141_94_48 | -
Fatty-acid-CoA thioesterase (hexadecenoate) | H2O + Hexadecenoyl-CoA (n-C16:1CoA) => Coenzyme A + H+ + Hexadecenoate (n-C16:1) | cytosol | - | - | -
Fatty-acid-CoA ligase (octadecanoate transport via vectoral Co-A coupling) | ATP [cytosol] + Coenzyme A [cytosol] + H+ [periplasm] + Octadecanoate (n-C18:0) [periplasm] => AMP [cytosol] + H+ [cytosol] + Diphosphate [cytosol] + Stearoyl-CoA (n-C18:0CoA) [cytosol] | several | - | k141_34_78 or k141_85_76 or k141_94_35 or k141_94_48 | -
Fatty-acid-CoA thioesterase (octadecanoate) | H2O + Stearoyl-CoA (n-C18:0CoA) => Coenzyme A + H+ + Octadecanoate (n-C18:0) | cytosol | 3.1.2.2 | - | -
Fatty-acid-CoA ligase (octadecenoate transport via vectoral Co-A coupling) | ATP [cytosol] + Coenzyme A [cytosol] + H+ [periplasm] + Octadecenoate (n-C18:1) [periplasm] => AMP [cytosol] + H+ [cytosol] + Octadecenoyl-CoA (n-C18:1CoA) [cytosol] + Diphosphate [cytosol] | several | - | k141_34_78 or k141_85_76 or k141_94_35 or k141_94_48 | -
Fatty-acid-CoA thioesterase (octadecenoate) | H2O + Octadecenoyl-CoA (n-C18:1CoA) => Coenzyme A + H+ + Octadecenoate (n-C18:1) | cytosol | - | - | -
Fatty-acid-CoA ligase (hexanoate transport via vectoral Co-A coupling) | ATP [cytosol] + Coenzyme A [cytosol] + H+ [periplasm] + Hexanoate (n-C6:0) [periplasm] => AMP [cytosol] + H+ [cytosol] + Hexanoyl-CoA (n-C6:0CoA) [cytosol] + Diphosphate [cytosol] | several | - | k141_34_78 or k141_85_76 or k141_94_35 or k141_94_48 | -
Fatty-acid-CoA thioesterase (hexanoate) | H2O + Hexanoyl-CoA (n-C6:0CoA) => Coenzyme A + H+ + Hexanoate (n-C6:0) | cytosol | - | - | -
Fatty-acid-CoA ligase (octanoate transport via vectoral Co-A coupling) | ATP [cytosol] + Coenzyme A [cytosol] + H+ [periplasm] + Octanoate (n-C8:0) [periplasm] => AMP [cytosol] + H+ [cytosol] + Octanoyl-CoA (n-C8:0CoA) [cytosol] + Diphosphate [cytosol] | several | - | k141_34_78 or k141_85_76 or k141_94_35 or k141_94_48 | -
Glucosamine-1-phosphate N-acetyltransferase | Acetyl-CoA + D-Glucosamine 1-phosphate => N-Acetyl-D-glucosamine 1-phosphate + Coenzyme A + H+ | cytosol | 2.3.1.157, 2.3.1.4 | k141_105_273 | -
UDP-N-acetylglucosamine diphosphorylase | N-Acetyl-D-glucosamine 1-phosphate + H+ + UTP => Diphosphate + UDP-N-acetyl-D-glucosamine | cytosol | 2.7.7.23 | k141_105_273 | -
UDP-N-acetylglucosamine 1-carboxyvinyltransferase | Phosphoenolpyruvate + UDP-N-acetyl-D-glucosamine => Phosphate + UDP-N-acetyl-3-O-(1-carboxyvinyl)-D-glucosamine | cytosol | 2.5.1.7 | k141_105_164 | -
UDP-N-acetylenolpyruvoylglucosamine reductase | H+ + Nicotinamide adenine dinucleotide phosphate - reduced + UDP-N-acetyl-3-O-(1-carboxyvinyl)-D-glucosamine => Nicotinamide adenine dinucleotide phosphate + UDP-N-acetylmuramate | cytosol | 1.3.1.98 | k141_29_29 | -
UDP-N-acetylmuramoyl-L-alanine synthetase | L-Alanine + ATP + UDP-N-acetylmuramate => ADP + H+ + Phosphate + UDP-N-acetylmuramoyl-L-alanine | cytosol | 6.3.2.8 | k141_82_63 or k141_82_66 | -
UDP-N-acetylmuramoyl-L-alanyl-D-glutamate synthetase | ATP + D-Glutamate + UDP-N-acetylmuramoyl-L-alanine => ADP + H+ + Phosphate + UDP-N-acetylmuramoyl-L-alanyl-D-glutamate | cytosol | 6.3.2.9 | k141_82_63 | -
UDP-N-acetylmuramoyl-L-alanyl-D-glutamyl-meso-2,6-diaminopimelate synthetase | Meso-2,6-Diaminoheptanedioate + ATP + UDP-N-acetylmuramoyl-L-alanyl-D-glutamate => ADP + H+ + Phosphate + UDP-N-acetylmuramoyl-L-alanyl-D-gamma-glutamyl-meso-2,6-diaminopimelate | cytosol | 6.3.2.13 | k141_82_61 | -
UTP-glucose-1-phosphate uridylyltransferase (irreversible) | D-Glucose 1-phosphate + H+ + UTP => Diphosphate + UDPglucose | cytosol | 2.7.7.64, 2.7.7.9 | k141_105_127 or k141_90_26 | -
Glutamine-fructose-6-phosphate transaminase | D-Fructose 6-phosphate + L-Glutamine => D-Glucosamine 6-phosphate + L-Glutamate | cytosol | 2.6.1.16 | k141_85_53 | -
Phosphoglucosamine mutase | D-Glucosamine 1-phosphate <=> D-Glucosamine 6-phosphate | cytosol | 5.4.2.10 | k141_21_7 or k141_69_31 | -
Glutamate racemase | D-Glutamate <=> L-Glutamate | cytosol | 5.1.1.3 | k141_34_91 | -
Mannose-1-phosphate guanylyltransferase (GDP) | GDP + H+ + D-Mannose 1-phosphate => GDP-D-mannose + Phosphate | cytosol | 2.7.7.22 | k141_40_28 | -
Myo-inositol 1-phosphatase | H2O + 1D-myo-Inositol 1-phosphate => Myo-Inositol + Phosphate | cytosol | 3.1.3.25 | k141_94_10 | -
Undecaprenyl-diphosphatase | H2O + Undecaprenyl diphosphate => H+ + Phosphate + Undecaprenyl phosphate | cytosol | - | k141_23_74 or k141_35_48 | -
Undecaprenyl-diphosphatase (periplasm) | H2O + Undecaprenyl diphosphate => H+ + Phosphate + Undecaprenyl phosphate | extracellular space | - | k141_35_48 | -

Subsystem: Cell Envelope Biosynthesis